Lysine metabolism in Escherichia coli TW07793
Subsystem of AGORA2 Escherichia coli TW07793, a genome-scale metabolic model of Escherichia coli TW07793, version 2.01. It holds 15 reactions and 14 genes.

1. 4-hydroxy-tetrahydrodipicolinate synthase (4HTHDS)
   L-Aspartate 4-semialdehyde + Pyruvate <-> 4-hydroxy-tetrahydrodipicolinate + Water + proton  (cytosol)
   Genes: 869693.5.1734.peg or 869693.5.2673.peg or 869693.5.3747.peg

2. 4-hydroxy-tetrahydrodipicolinate reductase (4HTHDR)
   4-hydroxy-tetrahydrodipicolinate + proton + Nicotinamide adenine dinucleotide - reduced <-> Water + Nicotinamide adenine dinucleotide + 2,3,4,5-Tetrahydrodipicolinate  (cytosol)
   Genes: 869693.5.3030.peg

3. tetrahydrodipicolinate succinylase (THDPS), EC 2.3.1.117
   Water + Succinyl-CoA + 2,3,4,5-Tetrahydrodipicolinate -> Coenzyme A + N-Succinyl-2-L-amino-6-oxoheptanedioate  (cytosol)
   Genes: 869693.5.3168.peg

4. succinyldiaminopimelate transaminase (SDPTA), EC 2.6.1.17
   2-Oxoglutarate + N-Succinyl-LL-2,6-diaminoheptanedioate <-> L-glutamate + N-Succinyl-2-L-amino-6-oxoheptanedioate  (cytosol)
   Genes: 869693.5.788_8.peg

5. 5-aminopentanoate:2-oxoglutarate aminotransferase (APTNAT), EC 2.6.1.48
   5-Aminopentanoate + 2-Oxoglutarate <-> L-glutamate + 5-Oxopentanoate  (cytosol)

6. glutarate-semialdehyde:NAD+ oxidoreductase (OXPTNDH), EC 1.2.1.20
   Water + Nicotinamide adenine dinucleotide + 5-Oxopentanoate <-> Glutarate + 2 proton + Nicotinamide adenine dinucleotide - reduced  (cytosol)

7. glutaryl-CoA synthetase (GLCOAS), EC 6.2.1.6
   ATP + Coenzyme A + Glutarate -> ADP + glutaryl-CoA(5-) + hydrogenphosphate  (cytosol)

8. N-acetyl-L,L-diaminopimelate deacetylase (DAPDA), EC 3.5.1.47
   Water + N6-Acetyl-LL-2,6-diaminoheptanedioate <-> LL-2,6-Diaminoheptanedioate + Acetate  (cytosol)
   Genes: 869693.5.1281_17.peg

9. diaminopimelate epimerase (DAPE), EC 5.1.1.7
   LL-2,6-Diaminoheptanedioate <-> meso-2,6-Diaminoheptanedioate  (cytosol)
   Genes: ECTW07793_RS15065

10. diaminopimelate decarboxylase (DAPDC), EC 4.1.1.20
   meso-2,6-Diaminoheptanedioate + proton -> Carbon dioxide + L-lysine  (cytosol)
   Genes: 869693.5.1296_22.peg or 869693.5.1437_21.peg

11. Lysine 2,3-aminomutase (EC 5.4.3.2) (LYSAM)
   L-lysine <-> (3S)-3,6-Diaminohexanoate  (cytosol)
   Genes: ECTW07793_RS07910

12. lysine decarboxylase (LYSDC), EC 4.1.1.18
   proton + L-lysine -> 1,5-Diaminopentane + Carbon dioxide  (cytosol)
   Genes: ECTW07793_RS07985 or ECTW07793_RS05920

13. Cadaverine aminotranferase (DAPAT)
   1,5-Diaminopentane + 2-Oxoglutarate -> L-glutamate + Water + proton + Piperideine  (cytosol)

14. Piperideine dehydrogenase (PPRDNDH), EC 1.5.1
   2 Water + Nicotinamide adenine dinucleotide + Piperideine -> 5-Aminopentanoate + proton + Nicotinamide adenine dinucleotide - reduced  (cytosol)

15. succinyl-diaminopimelate desuccinylase (SDPDS), EC 3.5.1.18
   Water + N-Succinyl-LL-2,6-diaminoheptanedioate -> LL-2,6-Diaminoheptanedioate + Succinate  (cytosol)
   Genes: 869693.5.1727.peg

Genes: 869693.5.3030.peg, 869693.5.1734.peg, 869693.5.2673.peg, 869693.5.3747.peg, 869693.5.1281_17.peg, 869693.5.1296_22.peg, 869693.5.1437_21.peg, ECTW07793_RS15065, ECTW07793_RS07910, ECTW07793_RS07985, ECTW07793_RS05920, 869693.5.1727.peg, 869693.5.788_8.peg, 869693.5.3168.peg